SRR9220540.asm1 (Gibbons-Lab/2021_microbiome_course_data): PEP-dependent transporter
Organism: an organism or community that the file does not name
5 reactions and 15 genes.
The model file names no subsystems; reactions are grouped by the subsystem or pathway that their identifiers have in BiGG, VMH, KEGG or MetaCyc, so a group may be only a fragment of its pathway.

1. CELLBpts_2
   Cellobiose [extracellular space] + 2 H+ [cytosol] + Phosphoenolpyruvate [cytosol] -> Cellobiose 6 phosphate C12H21O14P [cytosol] + Pyruvate [cytosol]
   Genes: k141_990_27 or (k141_990_27 and k141_990_28) or (k141_204_43 and k141_204_45 and k141_990_27) or (k141_204_44 and k141_204_45 and k141_990_26)

2. DACHpts
   Diacetylchitobiose [extracellular space] + Phosphoenolpyruvate [cytosol] -> Diacetylchitobiose-6-phosphate [cytosol] + Pyruvate [cytosol]
   Genes: k141_204_43 and k141_204_44 and k141_990_28

3. GLCADpts
   Alpha D-glucose [extracellular space] + Phosphoenolpyruvate [cytosol] -> Alpha-D-glucose 6 phosphate [cytosol] + Pyruvate [cytosol]
   Genes: k141_1062_41 or k141_1566_45 or (k141_1062_41 and k141_2030_15) or (k141_2030_15 and k141_2271_56)

4. D-sorbitol transport via PEP:Pyr PTS
   Phosphoenolpyruvate [cytosol] + D-Sorbitol [extracellular space] -> Pyruvate [cytosol] + D-Sorbitol 6-phosphate [cytosol]
   Genes: k141_2030_14 or (k141_444_42 and k141_444_43) or (k141_444_41 and k141_444_42 and k141_444_43)
   MetaNetX MNXR104290

5. TGTpts
   Phosphoenolpyruvate [cytosol] + Tagatose [extracellular space] -> Pyruvate [cytosol] + D-Tagatose 6-phosphate [cytosol]
   Genes: k141_1530_23